One subsystem of ecModel_batch (SysBioChalmers/EnzymeConstrained_humanModels), a genome-scale metabolic model of Homo sapiens: 34 reactions and 21 genes.

reaction | equation | compartment | EC | gene rule | PMID
(arm) | chitobiose + H2O → pmet_HMR_3988 | lysosome | - | HEXB or HEXD or HEXA | -
(No1) | pmet_HMR_3988 [lysosome] + 2.0032e-07 prot_P07686 [extracellular] → 2 N-acetylglucosamine [lysosome] | several | - | HEXB | -
(No2) | pmet_HMR_3988 [lysosome] + 2.0032e-07 prot_Q8WVB3 [extracellular] → 2 N-acetylglucosamine [lysosome] | several | - | HEXD | -
(No3) | pmet_HMR_3988 [lysosome] + 2.0032e-07 prot_P06865 [extracellular] → 2 N-acetylglucosamine [lysosome] | several | - | HEXA | -
(No1) | H+ [endoplasmic reticulum] + UDP-glucuronate [endoplasmic reticulum] + 0.00016437 prot_Q8NBZ7 [extracellular] → CO2 [endoplasmic reticulum] + UDP-xylose [endoplasmic reticulum] | several | - | UXS1 | -
(arm) | ATP + glucosamine → pmet_HMR_4494 | cytosol | - | HK1 or HK2 | -
(No1) | 4.4587e-06 prot_P19367 [extracellular] + pmet_HMR_4494 [cytosol] → ADP [cytosol] + glucosamine-6-phosphate [cytosol] + H+ [cytosol] | several | - | HK1 | -
(arm) | glucosamine-6-phosphate + H2O → pmet_HMR_4299 | cytosol | - | GNPDA1 or GNPDA2 | -
(No1) | pmet_HMR_4299 [cytosol] + 1.0684e-06 prot_P46926 [extracellular] → fructose-6-phosphate [cytosol] + H+ [cytosol] + NH3 [cytosol] | several | - | GNPDA1 | -
(No1) | fructose-6-phosphate [cytosol] + glutamine [cytosol] + 7.8247e-06 prot_Q06210 [extracellular] → glucosamine-6-phosphate [cytosol] + glutamate [cytosol] | several | - | GFPT1 | -
(No1) | acetyl-CoA [cytosol] + glucosamine-6-phosphate [cytosol] + 1.2569e-05 prot_Q96EK6 [extracellular] → CoA [cytosol] + H+ [cytosol] + N-acetylglucosamine-6-phosphate [cytosol] | several | - | GNPNAT1 | -
(arm) | H2O + N-acetylglucosamine-6-phosphate → pmet_HMR_4629 | cytosol | - | AMDHD2 or CEMP1 | -
(No1) | pmet_HMR_4629 [cytosol] + 1.0643e-07 prot_Q9Y303 [extracellular] → acetate [cytosol] + glucosamine-6-phosphate [cytosol] | several | - | AMDHD2 | -
(No2) | pmet_HMR_4629 [cytosol] + 1.0643e-07 prot_Q6PRD7 [extracellular] → acetate [cytosol] + glucosamine-6-phosphate [cytosol] | several | - | CEMP1 | -
(No1) | N-acetylglucosamine-6-phosphate [cytosol] + 9.4482e-05 prot_O95394 [extracellular] → N-acetylglucosamine-1-phosphate [cytosol] | several | - | PGM3 | -
(arm) | H+ + N-acetylglucosamine-1-phosphate + UTP → pmet_HMR_4158 | cytosol | - | UAP1 or UAP1L1 | -
(No1) | pmet_HMR_4158 [cytosol] + 7.8691e-05 prot_Q16222 [extracellular] → PPi [cytosol] + UDP-N-acetylglucosamine [cytosol] | several | - | UAP1 | -
(No1) | H2O [cytosol] + UDP-N-acetylglucosamine [cytosol] + 8.0128e-05 prot_Q9Y223 [extracellular] → H+ [cytosol] + N-acetyl-D-mannosamine [cytosol] + UDP [cytosol] | several | - | GNE | -
(No1) | ATP [cytosol] + N-acetyl-D-mannosamine [cytosol] + 8.0128e-05 prot_Q9Y223 [extracellular] → ADP [cytosol] + H+ [cytosol] + N-acetylmannosamine-6-phosphate [cytosol] | several | - | GNE | -
(No1) | H2O [cytosol] + N-acetylmannosamine-6-phosphate [cytosol] + PEP [cytosol] + 0.00021204 prot_Q9NR45 [extracellular] → N-acetylneuraminate-9-phosphate [cytosol] + Pi [cytosol] | several | - | NANS | -
(No1) | H2O [cytosol] + N-acetylneuraminate-9-phosphate [cytosol] + 2.8607e-07 prot_Q8TBE9 [extracellular] → N-acetylneuraminate [cytosol] + Pi [cytosol] | several | - | NANP | -
(No1) | CTP [cytosol] + N-acetylneuraminate [cytosol] + 7.1408e-05 prot_Q8NFW8 [extracellular] → CMP-N-acetylneuraminate [cytosol] + PPi [cytosol] | several | - | CMAS | -
(reversible) (No1) | UDP-N-acetylglucosamine [cytosol] + 4.4587e-09 prot_Q14376 [extracellular] → UDP-N-acetyl-D-galactosamine [cytosol] | several | - | GALE | -
(No1) | UDP-N-acetyl-D-galactosamine [cytosol] + 1.1205e-06 prot_Q14376 [extracellular] → UDP-N-acetylglucosamine [cytosol] | several | - | GALE | -
(No2) | pmet_HMR_4158 [cytosol] + 1.1201 prot_Q3KQV9 [extracellular] → PPi [cytosol] + UDP-N-acetylglucosamine [cytosol] | several | - | UAP1L1 | -
(No2) | pmet_HMR_4299 [cytosol] + 1.0684e-06 prot_Q8TDQ7 [extracellular] → fructose-6-phosphate [cytosol] + H+ [cytosol] + NH3 [cytosol] | several | - | GNPDA2 | -
(No2) | 4.4587e-06 prot_P52789 [extracellular] + pmet_HMR_4494 [cytosol] → ADP [cytosol] + glucosamine-6-phosphate [cytosol] + H+ [cytosol] | several | - | HK2 | -
(No1) | ATP [cytosol] + N-acetylglucosamine [cytosol] + 0.00017514 prot_Q9UJ70 [extracellular] → ADP [cytosol] + H+ [cytosol] + N-acetylglucosamine-6-phosphate [cytosol] | several | - | NAGK | -
(No1) | H2O [endoplasmic reticulum] + UDP-N-acetylglucosamine [endoplasmic reticulum] + 8.0128e-05 prot_Q9Y223 [extracellular] → H+ [endoplasmic reticulum] + N-acetyl-D-mannosamine [endoplasmic reticulum] + UDP [endoplasmic reticulum] | several | - | GNE | -
(No1) | H2O [cytosol] + mannose-6-phosphate [cytosol] + PEP [cytosol] + 0.00021204 prot_Q9NR45 [extracellular] → 3-deoxy-D-glycero-D-galacto-2-nonulosonic acid-9-phosphate [cytosol] + Pi [cytosol] | several | - | NANS | -
(No1) | CMP-neuNGc [cytosol] + PPi [cytosol] + 7.1408e-05 prot_Q8NFW8 [extracellular] → CTP [cytosol] + neungc [cytosol] | several | - | CMAS | -
(reversible) (No1) | CTP [cytosol] + neungc [cytosol] + 7.1408e-05 prot_Q8NFW8 [extracellular] → CMP-neuNGc [cytosol] + PPi [cytosol] | several | - | CMAS | -
(No1) | CMP-N-acetylneuraminate [nucleus] + PPi [nucleus] + 7.1408e-05 prot_Q8NFW8 [extracellular] → CTP [nucleus] + N-acetylneuraminate [nucleus] | several | - | CMAS | -
(reversible) (No1) | CTP [nucleus] + N-acetylneuraminate [nucleus] + 7.1408e-05 prot_Q8NFW8 [extracellular] → CMP-N-acetylneuraminate [nucleus] + PPi [nucleus] | several | - | CMAS | -

Subsystem: Amino sugar and nucleotide sugar metabolism